Histidine biosynthesis in Saccharomyces cerevisiae
Subsystem of Lahtvee2016 - Automatically generated model for S. cerevisiae - osmo200_3 (BioModels MODEL1511100011), a genome-scale metabolic model of Saccharomyces cerevisiae. It holds 3 reactions.

1. Allantoicase, EC 3.5.3.4
   allantoate <=> (-)-ureidoglycolate + urea  (cytosol)

2. Ureidoglycolate hydrolase, EC 3.5.3.19
   (-)-ureidoglycolate <=> glyoxylate + CO2 + 2 NH3  (cytosol)

3. Ribose-phosphate pyrophosphokinase 1, EC 2.7.6.1
   ATP + D-ribose 5-phosphate <=> AMP + 5-phospho-alpha-D-ribose 1-diphosphate  (cytosol)